One subsystem of updated_calvin_cycle (AzizBenA/iABA974_SoF1_GEM), a genome-scale metabolic model of an organism or community that the file does not name: 47 reactions and 37 genes.
The model file names no subsystems; reactions are grouped by the subsystem or pathway that their identifiers have in BiGG, VMH, KEGG or MetaCyc, so a group may be only a fragment of its pathway.

reaction | equation | compartment | EC | gene rule | PMID
3-hydroxyacyl-[acyl-carrier-protein] dehydratase (n-C14:0) | (R)-3-Hydroxytetradecanoyl-[acyl-carrier protein] → H2O + Trans-Tetradec-2-enoyl-[acyl-carrier protein] | cytosol | 2.3.1.-, 2.3.1.85, 2.3.1.86, 4.2.1.59, 4.2.1.61 | AAFOLC_02425 or AAFOLC_15765 | -
Enoyl-[acyl-carrier-protein] reductase (NADH) (n-C14:0) | H+ + NADH + Trans-Tetradec-2-enoyl-[acyl-carrier protein] → Myristoyl-ACP (n-C14:0ACP) + NAD+ | cytosol | 2.3.1.- | AAFOLC_02415 or AAFOLC_17860 | -
Enoyl-[acyl-carrier-protein] reductase (NADPH) (n-C14:0) | H+ + NADPH + Trans-Tetradec-2-enoyl-[acyl-carrier protein] → Myristoyl-ACP (n-C14:0ACP) + NADP+ | cytosol | 2.3.1.86 | AAFOLC_02415 or AAFOLC_17860 | -
3-oxoacyl-[acyl-carrier-protein] reductase (n-C4:0) | Acetoacetyl-ACP + H+ + NADPH ⇌ (3R)-3-Hydroxyacyl-[acyl-carrier protein] + NADP+ | cytosol | 1.1.1.100 | AAFOLC_02595 or AAFOLC_03545 or AAFOLC_04950 or AAFOLC_07995 or AAFOLC_09690 | -
3-hydroxyacyl-[acyl-carrier-protein] dehydratase (n-C4:0) | (3R)-3-Hydroxyacyl-[acyl-carrier protein] → But-2-enoyl-[acyl-carrier protein] + H2O | cytosol | 4.2.1.58 | AAFOLC_02425 or AAFOLC_15765 | -
D-alanine-D-alanine ligase (reversible) | 2 D-Alanine + ATP ⇌ ADP + D-Alanyl-D-alanine + H+ + Phosphate | cytosol | 6.3.2.4 | AAFOLC_22450 | -
UDP-N-acetylmuramoyl-L-alanyl-D-glutamyl-meso-2,6-diaminopimeloyl-D-alanyl-D-alanine synthetase | D-Alanyl-D-alanine + ATP + UDP-N-acetylmuramoyl-L-alanyl-D-gamma-glutamyl-meso-2,6-diaminopimelate → ADP + H+ + Phosphate + UDP-N-acetylmuramoyl-L-alanyl-D-glutamyl-meso-2,6-diaminopimeloyl-D-alanyl-D-alanine | cytosol | 6.3.2.10 | AAFOLC_02730 | -
Phospho-N-acetylmuramoyl-pentapeptide-transferase (meso-2,6-diaminopimelate) | Undecaprenyl phosphate + UDP-N-acetylmuramoyl-L-alanyl-D-glutamyl-meso-2,6-diaminopimeloyl-D-alanyl-D-alanine → Undecaprenyl-diphospho-N-acetylmuramoyl-L-alanyl-D-glutamyl-meso-2,6-diaminopimeloyl-D-alanyl-D-alanine + UMP | cytosol | 2.7.8.13 | AAFOLC_02725 | -
UDP-N-acetylglucosamine-N-acetylmuramyl-(pentapeptide)pyrophosphoryl-undecaprenol N-acetylglucosamine transferase | UDP-N-acetyl-D-glucosamine + Undecaprenyl-diphospho-N-acetylmuramoyl-L-alanyl-D-glutamyl-meso-2,6-diaminopimeloyl-D-alanyl-D-alanine → H+ + Undecaprenyl-diphospho-N-acetylmuramoyl-(N-acetylglucosamine)-L-ala-D-glu-meso-2,6-diaminopimeloyl-D-ala-D-ala + UDP | cytosol | 2.4.1.227 | AAFOLC_03470 | -
Ethanolamine ammonia-lyase | Ethanolamine → Acetaldehyde + Ammonium | cytosol | 4.3.1.7 | AAFOLC_13540 or AAFOLC_18500 or (AAFOLC_13535 and AAFOLC_13540) | -
Fatty-acid-CoA ligase (decanoate transport via vectoral Co-A coupling) | ATP [cytosol] + CoA [cytosol] + Decanoate (n-C10:0) [periplasm] + H+ [periplasm] → AMP [cytosol] + Decanoyl-CoA (n-C10:0CoA) [cytosol] + H+ [cytosol] + Diphosphate [cytosol] | several | - | AAFOLC_02280 or AAFOLC_04705 or AAFOLC_17875 or AAFOLC_20940 | -
Fatty-acid-CoA thioesterase (decanoate) | Decanoyl-CoA (n-C10:0CoA) + H2O → CoA + Decanoate (n-C10:0) + H+ | cytosol | 3.1.2.2 | AAFOLC_00890 | -
Fatty-acid-CoA ligase (dodecanoate transport via vectoral Co-A coupling) | ATP [cytosol] + CoA [cytosol] + Dodecanoate (n-C12:0) [periplasm] + H+ [periplasm] → AMP [cytosol] + Dodecanoyl-CoA (n-C12:0CoA) [cytosol] + H+ [cytosol] + Diphosphate [cytosol] | several | - | AAFOLC_02280 or AAFOLC_04705 or AAFOLC_17875 or AAFOLC_20940 | -
Fatty-acid-CoA thioesterase (dodecanoate) | Dodecanoyl-CoA (n-C12:0CoA) + H2O → CoA + Dodecanoate (n-C12:0) + H+ | cytosol | 3.1.2.2 | AAFOLC_00890 | -
Fatty-acid-CoA ligase (tetradecanoate transport via vectoral Co-A coupling) | ATP [cytosol] + CoA [cytosol] + H+ [periplasm] + Tetradecanoate (n-C14:0) [periplasm] → AMP [cytosol] + H+ [cytosol] + Diphosphate [cytosol] + Tetradecanoyl-CoA (n-C14:0CoA) [cytosol] | several | - | AAFOLC_02280 or AAFOLC_04705 or AAFOLC_17875 or AAFOLC_20940 | -
Fatty-acid-CoA thioesterase (tetradecanoate) | H2O + Tetradecanoyl-CoA (n-C14:0CoA) → CoA + H+ + Tetradecanoate (n-C14:0) | cytosol | 3.1.2.2 | AAFOLC_00890 | -
Fatty-acid-CoA ligase (tetradecenoate transport via vectoral Co-A coupling) | ATP [cytosol] + CoA [cytosol] + H+ [periplasm] + Tetradecenoate (n-C14:1) [periplasm] → AMP [cytosol] + H+ [cytosol] + Diphosphate [cytosol] + Tetradecenoyl-CoA (n-C14:1CoA) [cytosol] | several | - | AAFOLC_02280 or AAFOLC_04705 or AAFOLC_17875 or AAFOLC_20940 | -
Fatty-acid-CoA thioesterase (tetradecenoate) | H2O + Tetradecenoyl-CoA (n-C14:1CoA) → CoA + H+ + Tetradecenoate (n-C14:1) | cytosol | - | AAFOLC_00890 | -
Fatty-acid-CoA ligase (hexadecanoate transport via vectoral Co-A coupling) | ATP [cytosol] + CoA [cytosol] + H+ [periplasm] + Hexadecanoate (n-C16:0) [periplasm] → AMP [cytosol] + H+ [cytosol] + Palmitoyl-CoA (n-C16:0CoA) [cytosol] + Diphosphate [cytosol] | several | - | AAFOLC_02280 or AAFOLC_04705 or AAFOLC_17875 or AAFOLC_20940 | -
Fatty-acid-CoA thioesterase (hexadecanoate) | H2O + Palmitoyl-CoA (n-C16:0CoA) → CoA + H+ + Hexadecanoate (n-C16:0) | cytosol | 3.1.2.2, 3.1.2.22 | AAFOLC_00890 | -
Acyl-[acyl-carrier-protein] synthetase  (n-C16:0) | Acyl carrier protein + ATP + Hexadecanoate (n-C16:0) → AMP + Palmitoyl-ACP (n-C16:0ACP) + Diphosphate | cytosol | 6.2.1.20 | - | -
Fatty-acid-CoA ligase (hexadecenoate transport via vectoral Co-A coupling) | ATP [cytosol] + CoA [cytosol] + H+ [periplasm] + Hexadecenoate (n-C16:1) [periplasm] → AMP [cytosol] + H+ [cytosol] + Hexadecenoyl-CoA (n-C16:1CoA) [cytosol] + Diphosphate [cytosol] | several | - | AAFOLC_02280 or AAFOLC_04705 or AAFOLC_17875 or AAFOLC_20940 | -
Fatty-acid-CoA thioesterase (hexadecenoate) | H2O + Hexadecenoyl-CoA (n-C16:1CoA) → CoA + H+ + Hexadecenoate (n-C16:1) | cytosol | - | AAFOLC_00890 | -
Fatty-acid-CoA ligase (octadecanoate transport via vectoral Co-A coupling) | ATP [cytosol] + CoA [cytosol] + H+ [periplasm] + Octadecanoate (n-C18:0) [periplasm] → AMP [cytosol] + H+ [cytosol] + Diphosphate [cytosol] + Stearoyl-CoA (n-C18:0CoA) [cytosol] | several | - | AAFOLC_02280 or AAFOLC_04705 or AAFOLC_17875 or AAFOLC_20940 | -
Fatty-acid-CoA thioesterase (octadecanoate) | H2O + Stearoyl-CoA (n-C18:0CoA) → CoA + H+ + Octadecanoate (n-C18:0) | cytosol | 3.1.2.2 | AAFOLC_00890 | -
Fatty-acid-CoA ligase (octadecenoate transport via vectoral Co-A coupling) | ATP [cytosol] + CoA [cytosol] + H+ [periplasm] + Octadecenoate (n-C18:1) [periplasm] → AMP [cytosol] + H+ [cytosol] + Octadecenoyl-CoA (n-C18:1CoA) [cytosol] + Diphosphate [cytosol] | several | - | AAFOLC_02280 or AAFOLC_04705 or AAFOLC_17875 or AAFOLC_20940 | -
Fatty-acid-CoA thioesterase (octadecenoate) | H2O + Octadecenoyl-CoA (n-C18:1CoA) → CoA + H+ + Octadecenoate (n-C18:1) | cytosol | - | AAFOLC_00890 | -
Acyl-[acyl-carrier-protein] synthetase  (n-C18:1) | Acyl carrier protein + ATP + Octadecenoate (n-C18:1) → AMP + Cis-octadec-11-enoyl-[acyl-carrier protein] (n-C18:1) + Diphosphate | cytosol | - | - | -
Fatty-acid-CoA ligase (hexanoate transport via vectoral Co-A coupling) | ATP [cytosol] + CoA [cytosol] + H+ [periplasm] + Hexanoate (n-C6:0) [periplasm] → AMP [cytosol] + H+ [cytosol] + Hexanoyl-CoA (n-C6:0CoA) [cytosol] + Diphosphate [cytosol] | several | - | AAFOLC_02280 or AAFOLC_04705 or AAFOLC_17875 or AAFOLC_20940 | -
Fatty-acid-CoA thioesterase (hexanoate) | H2O + Hexanoyl-CoA (n-C6:0CoA) → CoA + H+ + Hexanoate (n-C6:0) | cytosol | - | AAFOLC_00890 | -
Fatty-acid-CoA ligase (octanoate transport via vectoral Co-A coupling) | ATP [cytosol] + CoA [cytosol] + H+ [periplasm] + Octanoate (n-C8:0) [periplasm] → AMP [cytosol] + H+ [cytosol] + Octanoyl-CoA (n-C8:0CoA) [cytosol] + Diphosphate [cytosol] | several | - | AAFOLC_02280 or AAFOLC_04705 or AAFOLC_17875 or AAFOLC_20940 | -
Fatty-acid-CoA thioesterase (octanoate) | H2O + Octanoyl-CoA (n-C8:0CoA) → CoA + H+ + Octanoate (n-C8:0) | cytosol | - | AAFOLC_00890 | -
Glucosamine-1-phosphate N-acetyltransferase | Acetyl-CoA + D-Glucosamine 1-phosphate → N-Acetyl-D-glucosamine 1-phosphate + CoA + H+ | cytosol | 2.3.1.157, 2.3.1.4 | AAFOLC_15715 | -
UDP-N-acetylglucosamine diphosphorylase | N-Acetyl-D-glucosamine 1-phosphate + H+ + UTP → Diphosphate + UDP-N-acetyl-D-glucosamine | cytosol | 2.7.7.23 | AAFOLC_15715 | -
UDP-N-acetylglucosamine 1-carboxyvinyltransferase | Phosphoenolpyruvate + UDP-N-acetyl-D-glucosamine → Phosphate + UDP-N-acetyl-3-O-(1-carboxyvinyl)-D-glucosamine | cytosol | 2.5.1.7 | AAFOLC_07585 | -
UDP-N-acetylenolpyruvoylglucosamine reductase | H+ + NADPH + UDP-N-acetyl-3-O-(1-carboxyvinyl)-D-glucosamine → NADP+ + UDP-N-acetylmuramate | cytosol | 1.3.1.98 | AAFOLC_04110 or AAFOLC_22455 | -
UDP-N-acetylmuramoyl-L-alanine synthetase | L-Alanine + ATP + UDP-N-acetylmuramate → ADP + H+ + Phosphate + UDP-N-acetylmuramoyl-L-alanine | cytosol | 6.3.2.8 | AAFOLC_03475 | -
UDP-N-acetylmuramoyl-L-alanyl-D-glutamate synthetase | ATP + D-Glutamate + UDP-N-acetylmuramoyl-L-alanine → ADP + H+ + Phosphate + UDP-N-acetylmuramoyl-L-alanyl-D-glutamate | cytosol | 6.3.2.9 | AAFOLC_02715 | -
UDP-N-acetylmuramoyl-L-alanyl-D-glutamyl-meso-2,6-diaminopimelate synthetase | Meso-2,6-Diaminoheptanedioate + ATP + UDP-N-acetylmuramoyl-L-alanyl-D-glutamate → ADP + H+ + Phosphate + UDP-N-acetylmuramoyl-L-alanyl-D-gamma-glutamyl-meso-2,6-diaminopimelate | cytosol | 6.3.2.13 | AAFOLC_02735 | -
UTP-glucose-1-phosphate uridylyltransferase (irreversible) | D-Glucose 1-phosphate + H+ + UTP → Diphosphate + UDPglucose | cytosol | 2.7.7.64, 2.7.7.9 | AAFOLC_01060 | -
Glutamine-fructose-6-phosphate transaminase | D-Fructose 6-phosphate + L-Glutamine → D-Glucosamine 6-phosphate + L-Glutamate | cytosol | 2.6.1.16 | AAFOLC_15710 | -
Phosphoglucosamine mutase | D-Glucosamine 1-phosphate ⇌ D-Glucosamine 6-phosphate | cytosol | 5.4.2.10 | AAFOLC_00030 or AAFOLC_22215 | -
Glutamate racemase | D-Glutamate ⇌ L-Glutamate | cytosol | 5.1.1.3 | AAFOLC_16040 | -
Myo-inositol 1-phosphatase | H2O + 1D-myo-Inositol 1-phosphate → Myo-Inositol + Phosphate | cytosol | 3.1.3.25 | AAFOLC_05530 or AAFOLC_09490 | -
Undecaprenyl-diphosphatase | H2O + Undecaprenyl diphosphate → H+ + Phosphate + Undecaprenyl phosphate | cytosol | - | AAFOLC_03190 | -
GDP-mannose phyrophosphatase | GDP-D-mannose + H2O → GMP + 2 H+ + D-Mannose 1-phosphate | cytosol | 3.6.1.-, 3.6.1.21 | - | -
Mannose-1-phosphate guanylyltransferase (GDP) | GDP + H+ + D-Mannose 1-phosphate → GDP-D-mannose + Phosphate | cytosol | 2.7.7.22 | AAFOLC_16495 | -

Genes: AAFOLC_02425, AAFOLC_15765, AAFOLC_02595, AAFOLC_03545, AAFOLC_04950, AAFOLC_07995, AAFOLC_09690, AAFOLC_22450, AAFOLC_02415, AAFOLC_17860, AAFOLC_13540, AAFOLC_18500, AAFOLC_13535, AAFOLC_00890, AAFOLC_02280, AAFOLC_04705, AAFOLC_17875, AAFOLC_20940, AAFOLC_15715, AAFOLC_01060, AAFOLC_15710, AAFOLC_16040, AAFOLC_16495, AAFOLC_05530, AAFOLC_09490, AAFOLC_02725, AAFOLC_00030, AAFOLC_22215, AAFOLC_02735, AAFOLC_07585, AAFOLC_03470, AAFOLC_02715, AAFOLC_03475, AAFOLC_04110, AAFOLC_22455, AAFOLC_03190, AAFOLC_02730

Subsystem: Cell Envelope Biosynthesis